A KEGG organism pathway
Organism: Blattabacterium sp. (Cryptocercus kyebangensis) (Prokaryotes > Bacteria > Bacteroidota > Blattabacterium)
Projected from a reference pathway through KEGG orthologs, so not all of it need apply to this organism.

Genes
- DM815_01365: serine acetyltransferase [K00640; EC 2.3.1.30]

Name of this pathway: Exopolysaccharide biosynthesis - Blattabacterium sp. (Cryptocercus kyebangensis)
KEGG pathway blck00543
Class: Metabolism > Glycan biosynthesis and metabolism

Extracellular polysaccharides or exopolysaccharides (EPS) are diverse macromolecules synthesized by microorganisms and secreted into the surrounding environment. Major parts of biofilms for bacterial communities are formed by exopolysaccharides, such as colonic acid, alginate, Psl polysaccharide, poly-N-acetyl-glucosamine and vibrio polysaccharide. Other examples of EPSs include amylovoran and stewartan in plant-pathogenic bacteria, as well as industrially used xanthan.
